One subsystem of KBase model GCF_001412595.1, a genome-scale metabolic model of Massilia sp. WG5: 9 reactions and 7 genes.
The model file names no subsystems; reactions are grouped by the subsystem or pathway that their identifiers have in BiGG, VMH, KEGG or MetaCyc, so a group may be only a fragment of its pathway.

reaction | equation | compartment | EC | gene rule | PMID
D-ribulose 5-phosphate formate-lyase (L-3,4-dihydroxybutan-2-one 4-phosphate-forming) | D-Ribulose5-phosphate => Formate + H+ + 3-4-dihydroxy-2-butanone4-phosphate | cytosol | 4.1.99.12 | AM586_RS25740 and AM586_RS19790 and AM586_RS09435 | -
5-amino-6-(D-ribitylamino)uracil butanedionetransferase | 4--1-D-Ribitylamino-5-aminouracil + 3-4-dihydroxy-2-butanone4-phosphate <=> 2 H2O + Phosphate + H+ + 6-7-Dimethyl-8--1-D-ribityllumazine | cytosol | 2.5.1.78 | AM586_RS09440 | -
6,7-Dimethyl-8-(1-D-ribityl)lumazine:6,7-dimethyl-8-(1-D-ribityl)lumazine 2,3-butanediyltransferase | H+ + 2 6-7-Dimethyl-8--1-D-ribityllumazine => Riboflavin + 4--1-D-Ribitylamino-5-aminouracil | cytosol | 2.5.1.9 | AM586_RS09420 | -
ATP:riboflavin 5'-phosphotransferase | ATP + Riboflavin <=> ADP + FMN + H+ | cytosol | 2.7.1.26 | AM586_RS22665 | -
ATP:FMN adenylyltransferase | ATP + FMN => PPi + FAD | cytosol | 2.7.7.2 | AM586_RS22665 | -
GTP 7,8-8,9-dihydrolase (diphosphate-forming) | 3 H2O + GTP => PPi + Formate + 3 H+ + 2,5-Diamino-6-(5'-phosphoribosylamino)-4-pyrimidineone | cytosol | 3.5.4.25 | AM586_RS19790 and AM586_RS09435 | -
2,5-Diamino-6-hydroxy-4-(5-phosphoribosylamino)-pyrimidine 2-aminohydrolase | H2O + H+ + 2,5-Diamino-6-(5'-phosphoribosylamino)-4-pyrimidineone => NH3 + 5-Amino-6--5-phosphoribosylaminouracil | cytosol | 3.5.4.26 | AM586_RS09415 | -
5-amino-6-(5-phosphoribitylamino)uracil:NADP+ 1'-oxidoreductase | NADP + 5-Amino-6--5-phosphoribitylaminouracil <=> NADPH + H+ + 5-Amino-6--5-phosphoribosylaminouracil | cytosol | 1.1.1.193 | AM586_RS09415 | -
pyrimidine phosphatase | H2O + 5-Amino-6--5-phosphoribitylaminouracil => Phosphate + 4--1-D-Ribitylamino-5-aminouracil | cytosol | 3.1.3.-, 3.1.3.104 | - | -

Genes: AM586_RS25740, AM586_RS19790, AM586_RS09435, AM586_RS22665, AM586_RS09440, AM586_RS09420, AM586_RS09415

Subsystem: Riboflavin metabolism